Biosynthesis of secondary metabolites - Crocodylus porosus (Australian saltwater crocodile) (part 1 of 2)
KEGG pathway cpoo01110
Organism: Crocodylus porosus (Australian saltwater crocodile) (Eukaryotes > Animals > Reptiles > Crocodylia)
Genes are placed on KEGG's reference pathway by orthology. The organism may not use every step.
Class: Pathway map

[C5 isoprenoid biosynthesis, mevalonate pathway (module M00095, complete in this genome)]
1) Acetyl-CoA <=> Acetoacetyl-CoA. 2 Acetyl-CoA <=> CoA + Acetoacetyl-CoA (R00238, EC 2.3.1.16, 2.3.1.9). Catalysed by acetyl-CoA C-acetyltransferase: ACAT1 (109306703), ACAT2 (109320072); acetyl-CoA acyltransferase 2: ACAA2 (109307727); acetyl-CoA acyltransferase: HADHB (109312070); acetyl-CoA acyltransferase 1: ACAA1 (109306579).
2) Acetoacetyl-CoA + Acetyl-CoA <=> (S)-3-Hydroxy-3-methylglutaryl-CoA. (S)-3-Hydroxy-3-methylglutaryl-CoA + CoA <=> Acetyl-CoA + H2O + Acetoacetyl-CoA (R01978, EC 2.3.3.10). Catalysed by hydroxymethylglutaryl-CoA synthase: HMGCS2 (109307085), HMGCS1 (109307874).
3) (S)-3-Hydroxy-3-methylglutaryl-CoA <=> (R)-Mevalonate. (R)-Mevalonate + CoA + 2 NADP+ <=> (S)-3-Hydroxy-3-methylglutaryl-CoA + 2 NADPH + 2 H+ (R02082, EC 1.1.1.34). Catalysed by hydroxymethylglutaryl-CoA reductase (NADPH): HMGCR (109308025).
4) (R)-Mevalonate <=> (R)-5-Phosphomevalonate. ATP + (R)-Mevalonate <=> ADP + (R)-5-Phosphomevalonate (R02245, EC 2.7.1.36). Catalysed by mevalonate kinase: MVK (109312986).
5) (R)-5-Phosphomevalonate <=> (R)-5-Diphosphomevalonate. ATP + (R)-5-Phosphomevalonate <=> ADP + (R)-5-Diphosphomevalonate (R03245, EC 2.7.4.2). Catalysed by phosphomevalonate kinase: PMVK (109324786).
6) (R)-5-Diphosphomevalonate <=> Isopentenyl diphosphate. ATP + (R)-5-Diphosphomevalonate <=> ADP + Orthophosphate + Isopentenyl diphosphate + CO2 (R01121, EC 4.1.1.33). Catalysed by diphosphomevalonate decarboxylase: MVD (109310709).
7) Isopentenyl diphosphate <=> Dimethylallyl diphosphate (R01123, EC 5.3.3.2). Catalysed by isopentenyl-diphosphate Delta-isomerase: 109307092.

[C10-C20 isoprenoid biosynthesis, non-plant eukaryotes (module M00367, complete in this genome)]
1) Dimethylallyl diphosphate + Isopentenyl diphosphate <=> Geranyl diphosphate. Dimethylallyl diphosphate + Isopentenyl diphosphate <=> Diphosphate + Geranyl diphosphate (R01658, EC 2.5.1.1). Catalysed by farnesyl diphosphate synthase: FDPS (109324808); geranylgeranyl diphosphate synthase, type III: GGPS1 (109319969).
2) Geranyl diphosphate + Isopentenyl diphosphate <=> trans,trans-Farnesyl diphosphate. Geranyl diphosphate + Isopentenyl diphosphate <=> Diphosphate + trans,trans-Farnesyl diphosphate (R02003, EC 2.5.1.10). Catalysed by farnesyl diphosphate synthase: FDPS; geranylgeranyl diphosphate synthase, type III: GGPS1.
3) trans,trans-Farnesyl diphosphate + Isopentenyl diphosphate <=> Geranylgeranyl diphosphate. trans,trans-Farnesyl diphosphate + Isopentenyl diphosphate <=> Diphosphate + Geranylgeranyl diphosphate (R02061, EC 2.5.1.29). Catalysed by geranylgeranyl diphosphate synthase, type III: GGPS1.

[Ergocalciferol biosynthesis, FPP => ergosterol/ergocalciferol (module M00102, partly present)]
1) trans,trans-Farnesyl diphosphate <=> Presqualene diphosphate. 2 trans,trans-Farnesyl diphosphate <=> Diphosphate + Presqualene diphosphate (R00702, EC 2.5.1.21). Catalysed by farnesyl-diphosphate farnesyltransferase: FDFT1 (109311510).
2) Presqualene diphosphate <=> Squalene. Presqualene diphosphate + NADPH + H+ <=> Diphosphate + Squalene + NADP+ (R02872, EC 2.5.1.21). Catalysed by farnesyl-diphosphate farnesyltransferase: FDFT1.
3) Squalene <=> (S)-2,3-Epoxysqualene. Squalene + Oxygen + [Reduced NADPH---hemoprotein reductase] <=> (S)-2,3-Epoxysqualene + [Oxidized NADPH---hemoprotein reductase] + H2O (R02874, EC 1.14.14.17). Catalysed by squalene monooxygenase: SQLE (109321952).
4) (S)-2,3-Epoxysqualene <=> Lanosterol (R03199, EC 5.4.99.7). Catalysed by lanosterol synthase: LSS (109323021).
5) Lanosterol <=> 4,4-Dimethyl-5alpha-cholesta-8,14,24-trien-3beta-ol. Lanosterol + 3 [Reduced NADPH---hemoprotein reductase] + 3 Oxygen <=> 4,4-Dimethyl-5alpha-cholesta-8,14,24-trien-3beta-ol + Formate + 3 [Oxidized NADPH---hemoprotein reductase] + 4 H2O (R05640, EC 1.14.14.154). Catalysed by sterol 14alpha-demethylase: 109308659.
6) 4,4-Dimethyl-5alpha-cholesta-8,14,24-trien-3beta-ol <=> 14-Demethyllanosterol. 14-Demethyllanosterol + NADP+ <=> 4,4-Dimethyl-5alpha-cholesta-8,14,24-trien-3beta-ol + NADPH + H+ (R05639, EC 1.3.1.70). Catalysed by Delta14-sterol reductase (lamin-B receptor): LBR (109319772).
7) 14-Demethyllanosterol <=> 4alpha-Methylzymosterol-4-carboxylate. 14-Demethyllanosterol + 6 Ferrocytochrome b5 + 3 Oxygen + 6 H+ <=> 4alpha-Methylzymosterol-4-carboxylate + 6 Ferricytochrome b5 + 4 H2O (R07509, EC 1.14.18.9). Catalysed by methylsterol monooxygenase: MSMO1 (109309728), 109309860.
8) 4alpha-Methylzymosterol-4-carboxylate <=> 3-Keto-4-methylzymosterol. 4alpha-Methylzymosterol-4-carboxylate + NADP+ <=> 3-Keto-4-methylzymosterol + NADPH + H+ + CO2 (R07494, EC 1.1.1.170). Catalysed by sterol-4alpha-carboxylate 3-dehydrogenase (decarboxylating): NSDHL (109313657).
9) 3-Keto-4-methylzymosterol <=> 4alpha-Methylzymosterol. 3-Keto-4-methylzymosterol + NADPH + H+ <=> 4alpha-Methylzymosterol + NADP+ (R07495, EC 1.1.1.270). Catalysed by 17beta-estradiol 17-dehydrogenase / 3beta-hydroxysteroid 3-dehydrogenase: HSD17B7 (109307069).
10) 4alpha-Methylzymosterol <=> 4alpha-Carboxy-5alpha-cholesta-8,24-dien-3beta-ol. 4alpha-Methylzymosterol + 6 Ferrocytochrome b5 + 3 Oxygen + 6 H+ <=> 4alpha-Carboxy-5alpha-cholesta-8,24-dien-3beta-ol + 6 Ferricytochrome b5 + 4 H2O (R12403, EC 1.14.18.9). Catalysed by methylsterol monooxygenase: MSMO1, 109309860.
11) 4alpha-Carboxy-5alpha-cholesta-8,24-dien-3beta-ol <=> Zymosterone. 4alpha-Carboxy-5alpha-cholesta-8,24-dien-3beta-ol + NADP+ <=> Zymosterone + NADPH + H+ + CO2 (R12404, EC 1.1.1.170). Catalysed by sterol-4alpha-carboxylate 3-dehydrogenase (decarboxylating): NSDHL.
12) Zymosterone <=> Zymosterol. Zymosterone + NADPH + H+ <=> Zymosterol + NADP+ (R12405, EC 1.1.1.270). Catalysed by 17beta-estradiol 17-dehydrogenase / 3beta-hydroxysteroid 3-dehydrogenase: HSD17B7.
13) Zymosterol <=> Fecosterol. Reaction R04427. No gene is listed for this step.
14) Fecosterol => Episterol. Reaction R07497. No gene is listed for this step.
15) Episterol <=> 5-Dehydroepisterol. Episterol + 2 Ferrocytochrome b5 + Oxygen + 2 H+ <=> 5-Dehydroepisterol + 2 Ferricytochrome b5 + 2 H2O (R07491, EC 1.14.19.20). Catalysed by Delta7-sterol 5-desaturase: SC5D (109318043).
16) 5-Dehydroepisterol <=> Ergosta-5,7,22,24(28)-tetraen-3beta-ol. Reaction R07506. No gene is listed for this step.
17) Ergosta-5,7,22,24(28)-tetraen-3beta-ol <=> Ergosterol. Reaction R05641. No gene is listed for this step.
18) Ergosterol => Vitamin D2. Ergosterol + hn <=> Vitamin D2 (R03677). Non-enzymatic.

[Photorespiration (module M00532, partly present)]
1) D-Ribulose 1,5-bisphosphate <=> 2-Phosphoglycolate + 3-Phospho-D-glycerate. Reaction R03140. No gene is listed for this step.
2) 2-Phosphoglycolate <=> Glycolate. 2-Phosphoglycolate + H2O <=> Glycolate + Orthophosphate (R01334, EC 3.1.3.18). Catalysed by phosphoglycolate phosphatase: PGP (109314795).
3) Glycolate + Oxygen <=> Glyoxylate + Hydrogen peroxide (R00475, EC 1.1.3.15). Catalysed by (S)-2-hydroxy-acid oxidase: HAO2 (109319129), HAO1 (109319487).
4) Hydrogen peroxide <=> Oxygen. 2 Hydrogen peroxide <=> Oxygen + 2 H2O (R00009, EC 1.11.1.6). Catalysed by catalase: CAT (109321334).
5) From the product of step 3: Glyoxylate + L-Glutamate <=> 2-Oxoglutarate + Glycine. Glycine + 2-Oxoglutarate <=> Glyoxylate + L-Glutamate (R00372, EC 2.6.1.44). Catalysed by alanine-glyoxylate transaminase / (R)-3-amino-2-methylpropionate-pyruvate transaminase: AGXT2 (109307674); alanine-glyoxylate transaminase / serine-glyoxylate transaminase / serine-pyruvate transaminase: AGXT (109315367).
  Alternative to step 5: Glyoxylate => Glycine. L-Alanine + Glyoxylate <=> Pyruvate + Glycine (R00369, EC 2.6.1.44). Catalysed by alanine-glyoxylate transaminase / (R)-3-amino-2-methylpropionate-pyruvate transaminase: AGXT2; alanine-glyoxylate transaminase / serine-glyoxylate transaminase / serine-pyruvate transaminase: AGXT.
6) Glycine <=> L-Serine. 5,10-Methylenetetrahydrofolate + Glycine + H2O <=> Tetrahydrofolate + L-Serine (R00945, EC 2.1.2.1). Catalysed by glycine hydroxymethyltransferase: SHMT1 (109314659).
7) L-Serine + Glyoxylate <=> Hydroxypyruvate + Glycine (R00588, EC 2.6.1.45). Catalysed by alanine-glyoxylate transaminase / serine-glyoxylate transaminase / serine-pyruvate transaminase: AGXT.
8) Hydroxypyruvate <=> D-Glycerate. D-Glycerate + NAD+ <=> Hydroxypyruvate + NADH + H+ (R01388, EC 1.1.1.81). Catalysed by glyoxylate/hydroxypyruvate reductase: 109323560, GRHPR (109323583). Alternatively: D-Glycerate + NADP+ <=> Hydroxypyruvate + NADPH + H+ (R01392, EC 1.1.1.79, 1.1.1.81). Catalysed by glyoxylate/hydroxypyruvate reductase: 109323560, GRHPR.
9) D-Glycerate <=> 3-Phospho-D-glycerate. Reaction R01514. No gene is listed for this step.
10) From the product of step 7: Glycine <=> Ammonia. Glycine + Tetrahydrofolate + NAD+ <=> 5,10-Methylenetetrahydrofolate + Ammonia + CO2 + NADH + H+ (R01221, EC 1.4.1.27). Catalysed by glycine cleavage system P protein (glycine dehydrogenase): GLDC (109323308); dihydrolipoyl dehydrogenase: DLD (109315711); glycine cleavage system T protein (aminomethyltransferase): AMT (109318318); glycine cleavage system H protein: GCSH (109310647).

[Heme biosynthesis, plants and bacteria, glutamate => heme (module M00121, partly present)]
1) L-Glutamate <=> L-Glutamyl-tRNA(Glu). tRNA(Glu) + L-Glutamate + ATP <=> L-Glutamyl-tRNA(Glu) + Diphosphate + AMP (R05578, EC 6.1.1.17). Catalysed by glutamyl-tRNA synthetase: EARS2 (109314595); bifunctional glutamyl/prolyl-tRNA synthetase: EPRS1 (109319742).
2) L-Glutamyl-tRNA(Glu) <=> (S)-4-Amino-5-oxopentanoate. Reaction R04109. No gene is listed for this step.
3) (S)-4-Amino-5-oxopentanoate <=> 5-Aminolevulinate. Reaction R02272. No gene is listed for this step.
4) 5-Aminolevulinate <=> Porphobilinogen. 2 5-Aminolevulinate <=> Porphobilinogen + 2 H2O (R00036, EC 4.2.1.24). Catalysed by porphobilinogen synthase: ALAD (109313818).
5) Porphobilinogen <=> Hydroxymethylbilane. 4 Porphobilinogen + H2O <=> Hydroxymethylbilane + 4 Ammonia (R00084, EC 2.5.1.61). Catalysed by hydroxymethylbilane synthase: HMBS (109318107).
6) Hydroxymethylbilane <=> Uroporphyrinogen III. Hydroxymethylbilane <=> Uroporphyrinogen III + H2O (R03165, EC 4.2.1.75). Catalysed by uroporphyrinogen-III synthase: UROS (109324058).
7) Uroporphyrinogen III <=> Coproporphyrinogen III. Uroporphyrinogen III <=> Coproporphyrinogen III + 4 CO2 (R03197, EC 4.1.1.37). Catalysed by uroporphyrinogen decarboxylase: UROD (109307406).
8) Coproporphyrinogen III <=> Protoporphyrinogen IX. Coproporphyrinogen III + Oxygen <=> Protoporphyrinogen IX + 2 CO2 + 2 H2O (R03220, EC 1.3.3.3). Catalysed by coproporphyrinogen III oxidase: CPOX (109319355).
9) Protoporphyrinogen IX => Protoporphyrin. Reaction R03222 or R09489 or R12605. No gene is listed for this step.
10) Protoporphyrin <=> Heme. Protoporphyrin + Fe2+ <=> Heme + 2 H+ (R00310, EC 4.98.1.1). Catalysed by protoporphyrin/coproporphyrin ferrochelatase: FECH (109307717).

[Ornithine-ammonia cycle (module M00978, partly present)]
1) Ammonia <=> L-Glutamine. ATP + L-Glutamate + Ammonia <=> ADP + Orthophosphate + L-Glutamine (R00253, EC 6.3.1.2). Catalysed by glutamine synthetase: GLUL (109307189), 109313836.
2) L-Glutamine <=> Carbamoyl phosphate. 2 ATP + L-Glutamine + HCO3- + H2O <=> 2 ADP + Orthophosphate + L-Glutamate + Carbamoyl phosphate (R00575, EC 6.3.5.5). Catalysed by carbamoyl-phosphate synthase / aspartate carbamoyltransferase / dihydroorotase: CAD (109311574).
3) Carbamoyl phosphate <=> L-Citrulline. Carbamoyl phosphate + L-Ornithine <=> Orthophosphate + L-Citrulline (R01398, EC 2.1.3.3). Catalysed by ornithine carbamoyltransferase: OTC (109305927).
4) L-Citrulline <=> N-(L-Arginino)succinate. ATP + L-Citrulline + L-Aspartate <=> AMP + Diphosphate + N-(L-Arginino)succinate (R01954, EC 6.3.4.5). Catalysed by argininosuccinate synthase: ASS1 (109313942).
5) N-(L-Arginino)succinate <=> L-Arginine. N-(L-Arginino)succinate <=> Fumarate + L-Arginine (R01086, EC 4.3.2.1). Catalysed by argininosuccinate lyase: ASL (109317062).
6) L-Arginine <=> CO2 + Ammonia. Reaction R13308. No gene is listed for this step.

[Glyoxylate cycle (module M00012, partly present)]
1) Acetyl-CoA + Oxaloacetate <=> Citrate. Citrate + CoA <=> Acetyl-CoA + H2O + Oxaloacetate (R00351, EC 2.3.3.1). Catalysed by citrate synthase: CS (109322992).
2) Citrate <=> cis-Aconitate. Citrate <=> cis-Aconitate + H2O (R01325, EC 4.2.1.3). Catalysed by aconitate hydratase: ACO2 (109316732), ACO1 (109323487).
3) cis-Aconitate <=> Isocitrate. Isocitrate <=> cis-Aconitate + H2O (R01900, EC 4.2.1.3). Catalysed by aconitate hydratase: ACO2, ACO1.
4) Isocitrate <=> Glyoxylate. Reaction R00479. No gene is listed for this step.
5) Acetyl-CoA + Glyoxylate => (S)-Malate. Reaction R00472 or R00473 then R10612. No gene is listed for this step.
6) (S)-Malate <=> Oxaloacetate. (S)-Malate + NAD+ <=> Oxaloacetate + NADH + H+ (R00342, EC 1.1.1.37). Catalysed by malate dehydrogenase: MDH1 (109319553); malate dehydrogenase: MDH2 (109316998).

[Further reactions]
  Obtusifoliol <=> 4alpha-Methyl-5alpha-ergosta-8,14,24(28)-trien-3beta-ol. Obtusifoliol + 3 [Reduced NADPH---hemoprotein reductase] + 3 Oxygen <=> 4alpha-Methyl-5alpha-ergosta-8,14,24(28)-trien-3beta-ol + Formate + 3 [Oxidized NADPH---hemoprotein reductase] + 4 H2O (R05731, EC 1.14.14.154). Catalysed by sterol 14alpha-demethylase: 109308659.
  Delta7-Avenasterol <=> 5-Dehydroavenasterol. Delta7-Avenasterol + 2 Ferrocytochrome b5 + Oxygen + 2 H+ <=> 5-Dehydroavenasterol + 2 Ferricytochrome b5 + 2 H2O (R07486, EC 1.14.19.20). Catalysed by Delta7-sterol 5-desaturase: SC5D.
  5-Dehydroavenasterol <=> Isofucosterol (R07487, EC 1.3.1.21). Catalysed by 7-dehydrocholesterol reductase: DHCR7 (109321385).
  Isofucosterol <=> beta-Sitosterol. Isofucosterol + NADPH + H+ <=> beta-Sitosterol + NADP+ (R07488, EC 1.3.1.-). Catalysed by Delta24-sterol reductase: DHCR24 (109307516).
  5-Dehydroepisterol <=> 24-Methylenecholesterol (R07492, EC 1.3.1.21). Catalysed by 7-dehydrocholesterol reductase: DHCR7.
  24-Methylenecholesterol <=> Campesterol. 24-Methylenecholesterol + NADPH + H+ <=> Campesterol + NADP+ (R07493, EC 1.3.1.-). Catalysed by Delta24-sterol reductase: DHCR24.
  OPC8-CoA <=> trans-2-Enoyl-OPC8-CoA. OPC8-CoA + FAD <=> trans-2-Enoyl-OPC8-CoA + FADH2 (R07888, EC 1.3.3.6). Catalysed by acyl-CoA oxidase: ACOX1 (109315088), ACOX3 (109322284).
  3-Oxo-OPC8-CoA <=> OPC6-CoA. OPC6-CoA + Acetyl-CoA <=> CoA + 3-Oxo-OPC8-CoA (R07891, EC 2.3.1.16). Catalysed by acetyl-CoA acyltransferase 1: ACAA1.
  OPC6-CoA <=> trans-2-Enoyl-OPC6-CoA. OPC6-CoA + FAD <=> trans-2-Enoyl-OPC6-CoA + FADH2 (R07892, EC 1.3.3.6). Catalysed by acyl-CoA oxidase: ACOX1, ACOX3.
  3-Oxo-OPC6-CoA <=> OPC4-CoA. OPC4-CoA + Acetyl-CoA <=> CoA + 3-Oxo-OPC6-CoA (R07895, EC 2.3.1.16). Catalysed by acetyl-CoA acyltransferase 1: ACAA1.
  OPC4-CoA <=> trans-2-Enoyl-OPC4-CoA. OPC4-CoA + FAD <=> trans-2-Enoyl-OPC4-CoA + FADH2 (R07896, EC 1.3.3.6). Catalysed by acyl-CoA oxidase: ACOX1, ACOX3.
  3-Oxo-OPC4-CoA <=> (+)-7-Isojasmonic acid CoA. (+)-7-Isojasmonic acid CoA + Acetyl-CoA <=> CoA + 3-Oxo-OPC4-CoA (R07899, EC 2.3.1.16). Catalysed by acetyl-CoA acyltransferase 1: ACAA1.
  Isopentenyl phosphate <=> Isopentenyl diphosphate. ATP + Isopentenyl phosphate <=> ADP + Isopentenyl diphosphate (R10093, EC 2.7.4.26). Catalysed by isopentenyl phosphate kinase: 109317576.
  3-Methyl-2-oxobutanoic acid <=> L-Valine. L-Valine + 2-Oxoglutarate <=> 3-Methyl-2-oxobutanoic acid + L-Glutamate (R01214, EC 2.6.1.42). Catalysed by branched-chain amino acid aminotransferase: BCAT1 (109316401), BCAT2 (109320817).
  (S)-3-Methyl-2-oxopentanoic acid <=> L-Isoleucine. L-Isoleucine + 2-Oxoglutarate <=> (S)-3-Methyl-2-oxopentanoic acid + L-Glutamate (R02199, EC 2.6.1.42). Catalysed by branched-chain amino acid aminotransferase: BCAT1, BCAT2.
  Riboflavin <=> FMN. ATP + Riboflavin <=> ADP + FMN (R00549, EC 2.7.1.26). Catalysed by riboflavin kinase: RFK (109323601).
  FMN <=> FAD. ATP + FMN <=> Diphosphate + FAD (R00161, EC 2.7.7.2). Catalysed by FAD synthetase: FLAD1 (109324768).
  4-Hydroxybenzoate + all-trans-Polyprenyl diphosphate <=> 4-Hydroxy-3-polyprenylbenzoate. all-trans-Polyprenyl diphosphate + 4-Hydroxybenzoate <=> 4-Hydroxy-3-polyprenylbenzoate + Diphosphate (R05000, EC 2.5.1.39). Catalysed by 4-hydroxybenzoate polyprenyltransferase: 109321869.
  2-Methoxy-6-all-trans-polyprenyl-1,4-benzoquinol <=> 5-Methoxy-2-methyl-3-(all-trans-polyprenyl)benzene-1,4-diol. S-Adenosyl-L-methionine + 2-Methoxy-6-all-trans-polyprenyl-1,4-benzoquinol <=> S-Adenosyl-L-homocysteine + 5-Methoxy-2-methyl-3-(all-trans-polyprenyl)benzene-1,4-diol (R09737, EC 2.1.1.201). Catalysed by 2-methoxy-6-polyprenyl-1,4-benzoquinol methylase: COQ5 (109312871).
  5-Methoxy-2-methyl-3-(all-trans-polyprenyl)benzene-1,4-diol <=> 3-Demethylubiquinol. 5-Methoxy-2-methyl-3-(all-trans-polyprenyl)benzene-1,4-diol + Reduced acceptor + Oxygen <=> 3-Demethylubiquinol + Acceptor + H2O (R12067, EC 1.14.99.60). Catalysed by 3-demethoxyubiquinol 3-hydroxylase: COQ7 (109314562).
  D-Mannose 6-phosphate <=> D-Mannose 1-phosphate (R01818, EC 5.4.2.8). Catalysed by phosphomannomutase: PMM2 (109313485), PMM1 (109316736).
  D-Mannose 1-phosphate <=> GDP-mannose. GTP + D-Mannose 1-phosphate <=> Diphosphate + GDP-mannose (R00885, EC 2.7.7.13). Catalysed by mannose-1-phosphate guanylyltransferase: GMPPB (109318261).
  L-Galactose <=> L-Galactono-1,4-lactone. L-Galactose + NAD+ <=> L-Galactono-1,4-lactone + NADH + H+ (R07675, EC 1.1.1.122). Catalysed by D-threo-aldose 1-dehydrogenase: HSD17B14 (109320822).
  L-Methionine <=> S-Adenosyl-L-methionine. Orthophosphate + Diphosphate + S-Adenosyl-L-methionine <=> ATP + L-Methionine + H2O (R00177, EC 2.5.1.6). Catalysed by S-adenosylmethionine synthetase: MAT2B (109309966), MAT2A (109317373), 109323469, MAT1A (109324097).
  Amylose <=> Starch (R02110, EC 2.4.1.18). Catalysed by 1,4-alpha-glucan branching enzyme: GBE1 (109305694).
  L-Aspartate <=> beta-Alanine. L-Aspartate <=> beta-Alanine + CO2 (R00489, EC 4.1.1.11, 4.1.1.15). Catalysed by glutamate decarboxylase: GAD2 (109307773), GAD1 (109323193); sulfinoalanine decarboxylase / aspartate 1-decarboxylase: GADL1 (109310916).
  dTDP-glucose <=> dTDP-4-oxo-6-deoxy-D-glucose. dTDP-glucose <=> dTDP-4-oxo-6-deoxy-D-glucose + H2O (R06513, EC 4.2.1.46). Catalysed by dTDP-glucose 4,6-dehydratase: TGDS (109306399).
  Phenylpyruvate <=> L-Phenylalanine. L-Phenylalanine + 2-Oxoglutarate <=> Phenylpyruvate + L-Glutamate (R00694, EC 2.6.1.1, 2.6.1.5). Catalysed by tyrosine aminotransferase: TAT (109310764); aspartate aminotransferase, cytoplasmic: GOT1 (109323844); aspartate aminotransferase, mitochondrial: GOT2 (109310443).
  24-Methylenecholesterol <=> 24-epi-Campesterol. 24-Methylenecholesterol + NADPH + H+ <=> 24-epi-Campesterol + NADP+ (R11096, EC 1.3.1.-). Catalysed by Delta24-sterol reductase: DHCR24.
  trans,trans-Farnesyl diphosphate <=> ditrans,polycis-Polyprenyl diphosphate. trans,trans-Farnesyl diphosphate + n Isopentenyl diphosphate <=> ditrans,polycis-Polyprenyl diphosphate + n Diphosphate (R05556, EC 2.5.1.87). Catalysed by ditrans,polycis-polyprenyl diphosphate synthase: DHDDS (109318636); dehydrodolichyl diphosphate syntase complex subunit NUS1: NUS1 (109312150).
  trans,trans-Farnesyl diphosphate <=> all-trans-Decaprenyl diphosphate. trans,trans-Farnesyl diphosphate + 7 Isopentenyl diphosphate <=> all-trans-Decaprenyl diphosphate + 7 Diphosphate (R09249, EC 2.5.1.91). Catalysed by decaprenyl-diphosphate synthase subunit 1: PDSS1 (109307721); decaprenyl-diphosphate synthase subunit 2: PDSS2 (109311913).
  trans,trans-Farnesyl diphosphate <=> S-Farnesyl protein. trans,trans-Farnesyl diphosphate + Protein-cysteine <=> S-Farnesyl protein + Diphosphate (R09844, EC 2.5.1.58). Catalysed by protein farnesyltransferase subunit beta: 109318231; protein farnesyltransferase/geranylgeranyltransferase type-1 subunit alpha: 109323586.
  S-Farnesyl protein <=> Protein C-terminal S-farnesyl-L-cysteine. S-Farnesyl protein + H2O <=> Protein C-terminal S-farnesyl-L-cysteine + Peptide (R09845, EC 3.4.24.84). Catalysed by STE24 endopeptidase: ZMPSTE24 (109318446).
  Protein C-terminal S-farnesyl-L-cysteine <=> Protein C-terminal S-farnesyl-L-cysteine methyl ester. S-Adenosyl-L-methionine + Protein C-terminal S-farnesyl-L-cysteine <=> S-Adenosyl-L-homocysteine + Protein C-terminal S-farnesyl-L-cysteine methyl ester (R04496, EC 2.1.1.100). Catalysed by protein-S-isoprenylcysteine O-methyltransferase: ICMT (109314482).
  Farnesylcysteine <=> 2-trans,6-trans-Farnesal. Farnesylcysteine + Oxygen + H2O <=> 2-trans,6-trans-Farnesal + L-Cysteine + Hydrogen peroxide (R09562, EC 1.8.3.5, 1.8.3.6). Catalysed by prenylcysteine oxidase / farnesylcysteine lyase: PCYOX1 (109317286).
  Lanosterol <=> 4,4-Dimethyl-5alpha-cholesta-8,14,24-trien-3beta-ol. Lanosterol + 6 Reduced ferredoxin + 6 H+ + 3 Oxygen <=> 4,4-Dimethyl-5alpha-cholesta-8,14,24-trien-3beta-ol + Formate + 6 Oxidized ferredoxin + 4 H2O (R12323, EC 1.14.15.36). Catalysed by sterol 14alpha-demethylase: 109308659.
  Zymosterol <=> 5alpha-Cholest-8-en-3beta-ol. Zymosterol + NADPH + H+ <=> 5alpha-Cholest-8-en-3beta-ol + NADP+ (R07498, EC 1.3.1.72). Catalysed by Delta24-sterol reductase: DHCR24.
  Acyl-carrier protein + Malonyl-CoA <=> Malonyl-[acyl-carrier protein]. Malonyl-CoA + Acyl-carrier protein <=> CoA + Malonyl-[acyl-carrier protein] (R01626, EC 2.3.1.39). Catalysed by [acyl-carrier-protein] S-malonyltransferase: MCAT (109316357).
  Acetyl-CoA + Oxaloacetate <=> Citrate. ATP + Citrate + CoA <=> ADP + Orthophosphate + Acetyl-CoA + Oxaloacetate (R00352, EC 2.3.3.8). Catalysed by ATP citrate (pro-S)-lyase: ACLY (109320349).
  Acetyl-CoA <=> Malonyl-CoA. ATP + Acetyl-CoA + HCO3- <=> ADP + Orthophosphate + Malonyl-CoA (R00742, EC 6.4.1.2). Catalysed by acetyl-CoA carboxylase / biotin carboxylase 2: ACACB (109312689); acetyl-CoA carboxylase / biotin carboxylase 1: ACACA (109317140).
  Acetaldehyde <=> Acetate. Acetaldehyde + NAD+ + H2O <=> Acetate + NADH + H+ (R00710, EC 1.2.1.3). Catalysed by aldehyde dehydrogenase (NAD+): ALDH2 (109312663), ALDH3A2 (109317196), ALDH16A1 (109320801); aldehyde dehydrogenase family 9 member A1: ALDH9A1 (109307135); aldehyde dehydrogenase family 7 member A1: ALDH7A1 (109323589).
  Acetate <=> Acetyl-CoA. ATP + Acetate + CoA <=> AMP + Diphosphate + Acetyl-CoA (R00235, EC 6.2.1.1). Catalysed by acetyl-CoA synthetase: ACSS1 (109316154), 109321210.
  Propanoyl-CoA + Acetyl-CoA <=> 2-Methylacetoacetyl-CoA. Propanoyl-CoA + Acetyl-CoA <=> CoA + 2-Methylacetoacetyl-CoA (R00927, EC 2.3.1.16). Catalysed by acetyl-CoA acyltransferase 2: ACAA2; acetyl-CoA acyltransferase: HADHB; acetyl-CoA acyltransferase 1: ACAA1.
  Acetaldehyde <=> Acetate. Acetaldehyde + NADP+ + H2O <=> Acetate + NADPH + H+ (R00711, EC 1.2.1.5). Catalysed by aldehyde dehydrogenase (NAD(P)+): 109318224, 109318228, 109318229.
  Very-long-chain acyl-CoA + Malonyl-CoA <=> Very-long-chain 3-oxoacyl-CoA. Very-long-chain acyl-CoA + Malonyl-CoA <=> Very-long-chain 3-oxoacyl-CoA + CO2 + CoA (R10825, EC 2.3.1.199). Catalysed by elongation of very long chain fatty acids protein 6: ELOVL6 (109309385); elongation of very long chain fatty acids protein 2: ELOVL2 (109315505); elongation of very long chain fatty acids protein 5: ELOVL5 (109311732); elongation of very long chain fatty acids protein 1: ELOVL1 (109307384); elongation of very long chain fatty acids protein 4: ELOVL4 (109311815); elongation of very long chain fatty acids protein 7: ELOVL7 (109307943).
  Malonyl-CoA <=> Dodecanoyl-[acyl-carrier protein]. Malonyl-CoA + Acetyl-CoA <=> Dodecanoyl-[acyl-carrier protein] (R11671). Catalysed by [acyl-carrier-protein] S-malonyltransferase: MCAT.
  4-Hydroxybenzoate + all-trans-Nonaprenyl diphosphate <=> 3-Nonaprenyl-4-hydroxybenzoate. all-trans-Nonaprenyl diphosphate + 4-Hydroxybenzoate <=> Diphosphate + 3-Nonaprenyl-4-hydroxybenzoate (R07273, EC 2.5.1.39). Catalysed by 4-hydroxybenzoate polyprenyltransferase: 109321869.
  (9Z,12Z,15Z)-Octadecatrienoic acid <=> Stearidonic acid. (9Z,12Z,15Z)-Octadecatrienoic acid + Reduced acceptor + Oxygen <=> Stearidonic acid + Acceptor + 2 H2O (R07861, EC 1.14.19.-). Catalysed by acyl-CoA 6-desaturase (Delta-6 desaturase): 109318131.
  L-Aspartate <=> Oxaloacetate. L-Aspartate + 2-Oxoglutarate <=> Oxaloacetate + L-Glutamate (R00355, EC 2.6.1.1). Catalysed by aspartate aminotransferase, cytoplasmic: GOT1; aspartate aminotransferase, mitochondrial: GOT2.
  Pyruvate <=> Phosphoenolpyruvate. ATP + Pyruvate <=> ADP + Phosphoenolpyruvate (R00200, EC 2.7.1.40). Catalysed by pyruvate kinase: PKM (109308841); pyruvate kinase isozymes R/L: PKLR (109324807).
  Pyruvate <=> Acetyl-CoA. Pyruvate + CoA + NAD+ <=> Acetyl-CoA + CO2 + NADH + H+ (R00209, EC 1.2.1.104). Catalysed by pyruvate dehydrogenase E1 component subunit alpha: PDHA1 (109305996); pyruvate dehydrogenase E1 component subunit beta: PDHB (109311222); dihydrolipoyl dehydrogenase: DLD; pyruvate dehydrogenase E2 component (dihydrolipoyllysine-residue acetyltransferase): DLAT (109318080).
  Oxaloacetate <=> Phosphoenolpyruvate. GTP + Oxaloacetate <=> GDP + Phosphoenolpyruvate + CO2 (R00431, EC 4.1.1.32). Catalysed by phosphoenolpyruvate carboxykinase (GTP): PCK1 (109318786).
  Oxaloacetate <=> Phosphoenolpyruvate. ITP + Oxaloacetate <=> IDP + Phosphoenolpyruvate + CO2 (R00726, EC 4.1.1.32). Catalysed by phosphoenolpyruvate carboxykinase (GTP): PCK1.
  Sinapyl alcohol <=> Syringyl lignin (R03919, EC 1.11.1.7). Catalysed by peroxiredoxin 6: PRDX6 (109307096).
  Dopamine <=> 3,4-Dihydroxyphenylacetaldehyde. Dopamine + H2O + Oxygen <=> 3,4-Dihydroxyphenylacetaldehyde + Ammonia + Hydrogen peroxide (R04300, EC 1.4.3.21, 1.4.3.4). Catalysed by monoamine oxidase: 109305898, 109305902; primary-amine oxidase: 109306908, 109320387, 109320388.
  L-Tyrosine <=> 3,4-Dihydroxy-L-phenylalanine. L-Tyrosine + Oxygen <=> 3,4-Dihydroxy-L-phenylalanine + H2O (R00731, EC 1.14.18.1). Catalysed by tyrosinase: TYR (109306793).
  L-Tyrosine <=> 3-(4-Hydroxyphenyl)pyruvate. L-Tyrosine + 2-Oxoglutarate <=> 3-(4-Hydroxyphenyl)pyruvate + L-Glutamate (R00734, EC 2.6.1.1, 2.6.1.5). Catalysed by tyrosine aminotransferase: TAT; aspartate aminotransferase, cytoplasmic: GOT1; aspartate aminotransferase, mitochondrial: GOT2.
  Tyramine <=> Dopamine. Tyramine + Oxygen + NADH + H+ <=> Dopamine + NAD+ + H2O (R02383, EC 1.14.18.1). Catalysed by tyrosinase: TYR.
  L-Tyrosine <=> 3,4-Dihydroxy-L-phenylalanine. L-Tyrosine + Tetrahydrobiopterin + Oxygen <=> 3,4-Dihydroxy-L-phenylalanine + 4a-Hydroxytetrahydrobiopterin (R07212, EC 1.14.16.2). Catalysed by tyrosine 3-monooxygenase: 109315934, TH (109321480).
  Coniferyl alcohol <=> Guaiacyl lignin (R02596, EC 1.11.1.7). Catalysed by peroxiredoxin 6: PRDX6.
  4-Coumaryl alcohol <=> p-Hydroxyphenyl lignin (R04007, EC 1.11.1.7). Catalysed by peroxiredoxin 6: PRDX6.
  Dimethylallyl diphosphate <=> tRNA containing 6-isopentenyladenosine. Dimethylallyl diphosphate + tRNA adenine <=> Diphosphate + tRNA containing 6-isopentenyladenosine (R01122, EC 2.5.1.75). Catalysed by tRNA dimethylallyltransferase: TRIT1 (109318366).
  Menaquinone <=> Menaquinol. Menaquinone + H+ + NADH <=> Menaquinol + NAD+ (R02964, EC 1.6.5.2). Catalysed by NAD(P)H dehydrogenase (quinone): NQO1 (109310746).
  Menaquinol <=> 2,3-Epoxymenaquinone. 2,3-Epoxymenaquinone + Gla protein + H2O <=> Menaquinol + Gla protein precursor + CO2 + Oxygen (R09991, EC 4.1.1.90). Catalysed by vitamin K-dependent gamma-carboxylase: GGCX (109317369).
  Menaquinone <=> 2,3-Epoxymenaquinone. 2,3-Epoxymenaquinone + Dithiothreitol <=> Menaquinone + Oxidized dithiothreitol + H2O (R09992, EC 1.17.4.4). Catalysed by vitamin-K-epoxide reductase (warfarin-sensitive): VKORC1L1 (109316933).
  Phylloquinol <=> Phylloquinone. Phylloquinone + NADH + H+ <=> Phylloquinol + NAD+ (R03816, EC 1.6.5.2). Catalysed by NAD(P)H dehydrogenase (quinone): NQO1.
  Phylloquinone <=> Vitamin K1 epoxide. Phylloquinone + Oxidized dithiothreitol + H2O <=> Vitamin K1 epoxide + Dithiothreitol (R03511, EC 1.17.4.4). Catalysed by vitamin-K-epoxide reductase (warfarin-sensitive): VKORC1L1.
  Phylloquinol <=> Vitamin K1 epoxide. Gla protein + Vitamin K1 epoxide + H2O <=> Gla protein precursor + Phylloquinol + CO2 + Oxygen (R05144, EC 4.1.1.90). Catalysed by vitamin K-dependent gamma-carboxylase: GGCX.
  L-Histidine <=> Histamine. L-Histidine <=> Histamine + CO2 (R01167, EC 4.1.1.22). Catalysed by histidine decarboxylase: HDC (109309069).
  2-Oxoglutarate <=> Succinyl-CoA. 2-Oxoglutarate + CoA + NAD+ <=> Succinyl-CoA + CO2 + NADH + H+ (R08549, EC 1.2.1.105). Catalysed by 2-oxoglutarate dehydrogenase E1 component: OGDHL (109323933), OGDH (109324535); dihydrolipoyl dehydrogenase: DLD; 2-oxoglutarate dehydrogenase E2 component (dihydrolipoamide succinyltransferase): DLST (109320853).
  Uroporphyrinogen I <=> Coproporphyrinogen I. Uroporphyrinogen I <=> Coproporphyrinogen I + 4 CO2 (R04972, EC 4.1.1.37). Catalysed by uroporphyrinogen decarboxylase: UROD.
  Heme <=> Biliverdin. Heme + 3 [Reduced NADPH---hemoprotein reductase] + 3 Oxygen <=> Biliverdin + CO + Fe2+ + 3 [Oxidized NADPH---hemoprotein reductase] + 3 H2O (R00311, EC 1.14.14.18). Catalysed by heme oxygenase 1: HMOX1 (109316609); heme oxygenase 2: HMOX2 (109313453).
  Heme <=> Heme O. Heme + H2O + trans,trans-Farnesyl diphosphate <=> Heme O + Diphosphate (R07411, EC 2.5.1.141). Catalysed by heme o synthase: 109315159.
  3-Phospho-D-glycerate <=> 3-Phospho-D-glyceroyl phosphate. ATP + 3-Phospho-D-glycerate <=> ADP + 3-Phospho-D-glyceroyl phosphate (R01512, EC 2.7.2.3). Catalysed by phosphoglycerate kinase: PGK1 (109313701).
  3-Phospho-D-glycerate <=> 3-Phosphonooxypyruvate. 3-Phospho-D-glycerate + NAD+ <=> 3-Phosphonooxypyruvate + NADH + H+ (R01513, EC 1.1.1.95). Catalysed by D-3-phosphoglycerate dehydrogenase / 2-oxoglutarate reductase: PHGDH (109307086).
  L-Serine <=> Pyruvate. L-Serine <=> Pyruvate + Ammonia (R00220, EC 4.3.1.17, 4.3.1.19). Catalysed by threonine dehydratase: 109324371; L-serine/L-threonine ammonia-lyase: SDS (109312952), SDSL (109312954).
  L-Serine <=> O-Phospho-L-serine. O-Phospho-L-serine + H2O <=> L-Serine + Orthophosphate (R00582, EC 3.1.3.3). Catalysed by phosphoserine phosphatase: PSPH (109317056).
  O-Phospho-L-serine <=> 3-Phosphonooxypyruvate. O-Phospho-L-serine + 2-Oxoglutarate <=> 3-Phosphonooxypyruvate + L-Glutamate (R04173, EC 2.6.1.52). Catalysed by phosphoserine aminotransferase: PSAT1 (109323618).
  L-Serine <=> L-Cysteine. L-Serine + Hydrogen sulfide <=> L-Cysteine + H2O (R00891, EC 4.2.1.22). Catalysed by cystathionine beta-synthase: 109305861, 109305862.
  L-Serine <=> L-Cystathionine. L-Serine + L-Homocysteine <=> L-Cystathionine + H2O (R01290, EC 4.2.1.22). Catalysed by cystathionine beta-synthase: 109305861, 109305862.
  L-Cystathionine <=> L-Cysteine. L-Cystathionine + H2O <=> L-Cysteine + Ammonia + 2-Oxobutanoate (R01001, EC 4.4.1.1). Catalysed by cystathionine gamma-lyase: CTH (109307589).
  L-Cystathionine <=> L-Homocysteine. L-Cystathionine + H2O <=> L-Homocysteine + Ammonia + Pyruvate (R01286, EC 4.4.1.13). Catalysed by kynurenine---oxoglutarate transaminase / cysteine-S-conjugate beta-lyase / glutamine---phenylpyruvate transaminase: KYAT3 (109307310), 109314120, KYAT1 (109314124).
  L-Homocysteine <=> L-Methionine. 5-Methyltetrahydrofolate + L-Homocysteine <=> Tetrahydrofolate + L-Methionine (R00946, EC 2.1.1.13). Catalysed by 5-methyltetrahydrofolate--homocysteine methyltransferase: MTR (109319956).
  2-Oxo-5-methylthiopentanoic acid <=> Homomethionine. 2-Oxo-5-methylthiopentanoic acid + L-Amino acid <=> Homomethionine + 2-Oxo acid (R08622, EC 2.6.1.-). Catalysed by branched-chain amino acid aminotransferase: BCAT1, BCAT2.
  L-Homocysteine <=> L-Methionine. Betaine + L-Homocysteine <=> N,N-Dimethylglycine + L-Methionine (R02821, EC 2.1.1.5). Catalysed by betaine-homocysteine S-methyltransferase: 109307998.
  2-Phospho-D-glycerate <=> Phosphoenolpyruvate. 2-Phospho-D-glycerate <=> Phosphoenolpyruvate + H2O (R00658, EC 4.2.1.11). Catalysed by enolase 1/2/3: ENO1 (109314446), ENO2 (109319385); enolase 4: ENO4 (109324100).
  2-Phospho-D-glycerate <=> 3-Phospho-D-glycerate (R01518, EC 5.4.2.11). Catalysed by 2,3-bisphosphoglycerate-dependent phosphoglycerate mutase: PGAM2 (109317309), PGAM1 (109324201); bisphosphoglycerate/phosphoglycerate mutase: BPGM (109316438).
  Ammonia <=> L-Glutamine. L-Glutamine + H2O <=> L-Glutamate + Ammonia (R00256, EC 3.5.1.2, 6.3.5.5). Catalysed by glutaminase: GLS (109322660); carbamoyl-phosphate synthase / aspartate carbamoyltransferase / dihydroorotase: CAD.
  L-Proline <=> (S)-1-Pyrroline-5-carboxylate. L-Proline + NAD+ <=> (S)-1-Pyrroline-5-carboxylate + NADH + H+ (R01248, EC 1.5.1.2). Catalysed by pyrroline-5-carboxylate reductase: PYCR3 (109318603).
  L-Proline <=> (S)-1-Pyrroline-5-carboxylate. L-Proline + NADP+ <=> (S)-1-Pyrroline-5-carboxylate + NADPH + H+ (R01251, EC 1.5.1.2). Catalysed by pyrroline-5-carboxylate reductase: PYCR3.
  ATP + Glycerol <=> ADP + sn-Glycerol 3-phosphate (R00847, EC 2.7.1.30). Catalysed by glycerol kinase: GK (109305948).
  ADP <=> ATP. ATP + H2O <=> ADP + Orthophosphate (R00086, EC 3.6.1.15, 3.6.1.5, 3.6.1.-). Catalysed by adenosinetriphosphatase: ENTPD2 (109313774); apyrase: ENTPD3 (109311123), 109313792, 109313796, 109313797; nucleoside-triphosphatase: NTPCR (109319982).
  ATP + 1-Acylglycerol <=> ADP + 1-Acyl-sn-glycerol 3-phosphate (R02757, EC 2.7.1.94). Catalysed by acylglycerol kinase: AGK (109316520).
  Links 1-Acylglycerol and Glycerol. 1-Acylglycerol + H2O <=> Glycerol + Fatty acid (R01351, EC 3.1.1.23). Catalysed by acylglycerol lipase: MGLL (109311272).
  Links Glycerol and D-Glyceraldehyde. Glycerol + NAD+ <=> D-Glyceraldehyde + NADH + H+ (R01036, EC 1.1.1.21). Catalysed by aldehyde reductase: 109316062, 109316434, 109316439, 109316440.
  Links D-Glyceraldehyde and D-Glycerate. D-Glyceraldehyde + NAD+ + H2O <=> D-Glycerate + NADH + H+ (R01752, EC 1.2.1.3). Catalysed by aldehyde dehydrogenase (NAD+): ALDH2, ALDH3A2, ALDH16A1; aldehyde dehydrogenase family 9 member A1: ALDH9A1; aldehyde dehydrogenase family 7 member A1: ALDH7A1.
  Links Glycerol and Triacylglycerol. Glycerol + Fatty acid <=> Triacylglycerol (R01350, EC 3.1.1.34). Catalysed by lipoprotein lipase: LPL (109323269).
  Links Triacylglycerol and 1,2-Diacyl-sn-glycerol. Triacylglycerol + H2O <=> 1,2-Diacyl-sn-glycerol + Fatty acid (R02250, EC 3.1.1.3). Catalysed by bile salt-stimulated lipase: CEL (109314129); pancreatic triacylglycerol lipase: 109323880; pancreatic lipase-related protein 3: 109323808; patatin-like phospholipase domain-containing protein 2: 109316348, PNPLA2 (109321166); hepatic triacylglycerol lipase: LIPC (109308973); endothelial lipase: LIPG (109307728).
